Pathway: Mismatch repair - Borrelia miyamotoi LB-2001
KEGG pathway bmo03430
Organism: Borrelia miyamotoi LB-2001 (Prokaryotes > Bacteria > Spirochaetota > Borrelia)
The steps and any description are KEGG's general ones. This genome's genes are matched to them by orthology.
Only part of this genome's gene assignments is listed here.
Class: Genetic Information Processing > Replication and repair

Genes
* ligA (I871_02895): DNA ligase (NAD+) [K01972; EC 6.5.1.2]
* I871_04195: DNA mismatch repair protein MutS [K03555]
